One subsystem of Path2Models BMID000000142013, a genome-scale metabolic model of Campylobacter jejuni subsp. jejuni serotype O:23/36 (strain 81-176): 1 reaction and 1 gene.
The model assigns no subsystems; reactions are grouped by the KEGG pathway of their KEGG reaction, so a group may be only a fragment of its pathway. Arrows are two-way because the pipeline did not curate directions.

1. phenylacetonitrile aminohydrolase, EC 3.5.5.1
   2 H2O + phenylacetonitrile ⇌ NH4(+) + phenylacetate  (intracellular)
   Genes: CJJ81176_1076

Subsystem: Styrene degradation